Phenylalanine, tyrosine and tryptophan biosynthesis in Homo sapiens
Subsystem of blankName (saracardoso/Metabolic_Models), a genome-scale metabolic model of Homo sapiens. It holds 106 reactions and 109 genes.

reaction | equation | compartment | EC | gene rule | PMID
MAR03940 | O2 + phenylalanine + tetrahydrobiopterin → dihydrobiopterin + H2O + tyrosine | cytosol | 1.14.16.1 | PAH | 3298976, 4074362 Closed in the default model.
MAR06728 | O2 + tetrahydrobiopterin + tyrosine → dihydrobiopterin + H2O + L-dopa | cytosol | 1.14.16.2 | TH | - Closed in the default model.
MAR06730 | L-dopa + SAM → 3-O-methyldopa + H+ + SAH | cytosol | 2.1.1.6 | COMT or LRRC51 or TOMT | 12075857
MAR06731 | H+ + L-dopa → CO2 + dopamine | cytosol | 4.1.1.28 | DDC | -
MAR06734 | H2O + salsolinol ⇌ acetaldehyde + dopamine | cytosol | - | - | 8891913, 10556560, 8891913, 10556560, 8891913, 10556560
MAR06765 | 3-methoxytyramine + acetaldehyde → H2O + N-methylsalsolinol | cytosol | - | - | 8891913, 10556560, 8891913, 8891913, 10556560, 10556560 Closed in the default model.
MAR06738 | H2O + salsolinol-1-carboxylate ⇌ dopamine + pyruvate | cytosol | - | - | 10556560, 10556560, 8891914, 8891914, 8891914, 10556560
MAR06741 | ascorbate + dopamine + O2 → dehydroascorbic acid + H2O + noradrenaline | cytosol | 1.14.17.1 | DBH | - Closed in the default model.
MAR06742 | 4,6,7-trihydroxy-1,2,3,4-tetrahydroisoquinoline + H2O ⇌ formaldehyde + noradrenaline | cytosol | - | - | 8891913
MAR06743 | noradrenaline + SAM → adrenaline + H+ + SAH | cytosol | 2.1.1.28 | PNMT | - Closed in the default model.
MAR06745 | adrenaline + H2O + O2 → 3,4-dihydroxymandelaldehyde + H2O2 + methylamine | cytosol | 1.4.3.4 | MAOB or MAOA | -
MAR06753 | 3,4-dihydroxymandelaldehyde + H2O + NAD+ → 3,4-dihydroxymandelate + 2 H+ + NADH | cytosol | 1.2.1.5 | ALDH3B1 or ALDH3A1 or ALDH3B2 or ALDH1A3 | 10424772, 11958479, 3466164 Closed in the default model.
MAR06755 | 3,4-dihydroxymandelate + SAM ⇌ H+ + SAH + vanillylmandelate | cytosol | 2.1.1.6 | COMT or LRRC51 or TOMT | -
MAR06754 | 3,4-dihydroxymandelaldehyde + H2O + NADP+ → 3,4-dihydroxymandelate + 2 H+ + NADPH | cytosol | 1.2.1.5 | ALDH3B1 or ALDH3A1 or ALDH3B2 or ALDH1A3 | 11790142, 12604221
MAR06756 | 3,4-dihydroxymandelaldehyde + H+ + NADH ⇌ 3,4-dihydroxyphenylethyleneglycol + NAD+ | cytosol | 1.1.1.1 | ADHFE1 or ADH6 or ADH1A or ADH7 or ADH1B or ADH5 or ADH4 or ADH1C | -
MAR06746 | adrenaline + SAM → H+ + L-metanephrine + SAH | cytosol | 2.1.1.6 | COMT or LRRC51 or TOMT | -
MAR06747 | H2O + L-metanephrine + O2 → 3-methoxy-4-hydroxyphenylglycolaldehyde + H2O2 + methylamine | cytosol | 1.4.3.4 | MAOB or MAOA | - Closed in the default model.
MAR06748 | 3-methoxy-4-hydroxyphenylglycolaldehyde + H2O + NAD+ → 2 H+ + NADH + vanillylmandelate | cytosol | 1.2.1.5 | ALDH3B1 or ALDH3A1 or ALDH3B2 or ALDH1A3 | 17379813, 18621017 Closed in the default model.
MAR06749 | 3-methoxy-4-hydroxyphenylglycolaldehyde + H2O + NADP+ → 2 H+ + NADPH + vanillylmandelate | cytosol | 1.2.1.5 | ALDH3B1 or ALDH3A1 or ALDH3B2 or ALDH1A3 | 17379813, 18621017 Closed in the default model.
MAR06750 | noradrenaline + SAM → H+ + normetanephrine + SAH | cytosol | 2.1.1.6 | COMT or LRRC51 or TOMT | -
MAR06751 | H2O + normetanephrine + O2 → 3-methoxy-4-hydroxyphenylglycolaldehyde + H+ + H2O2 + NH3 | cytosol | 1.4.3.4 | MAOB or MAOA | - Closed in the default model.
MAR06752 | H2O + noradrenaline + O2 → 3,4-dihydroxymandelaldehyde + H+ + H2O2 + NH3 | cytosol | 1.4.3.4 | MAOB or MAOA | -
MAR06758 | dopamine + H2O + O2 → 3,4-dihydroxyphenylacetaldehyde + H+ + H2O2 + NH3 | cytosol | 1.4.3.4, 1.4.3.6, 1.4.3.21, 1.4.3.22 | AOC1 or MAOB or AOC3 or AOC2 or MAOA | -
MAR06760 | 3,4-dihydroxyphenylacetaldehyde + H2O + NAD+ → 3,4-dihydroxyphenylacetate + 2 H+ + NADH | cytosol | 1.2.1.5 | ALDH3B1 or ALDH3A1 or ALDH3B2 or ALDH1A3 | - Closed in the default model.
MAR06762 | 3,4-dihydroxyphenylacetate + SAM → H+ + homovanillate + SAH | cytosol | 2.1.1.6 | COMT or LRRC51 or TOMT | -
MAR06761 | 3,4-dihydroxyphenylacetaldehyde + H2O + NADP+ → 3,4-dihydroxyphenylacetate + 2 H+ + NADPH | cytosol | 1.2.1.5 | ALDH3B1 or ALDH3A1 or ALDH3B2 or ALDH1A3 | - Closed in the default model.
MAR06763 | dopamine + SAM → 3-methoxytyramine + H+ + SAH | cytosol | 2.1.1.6 | COMT or LRRC51 or TOMT | -
MAR06764 | 3-methoxytyramine + H2O + O2 → 3-methoxy-4-hydroxyphenylacetaldehyde + H+ + H2O2 + NH3 | cytosol | 1.4.3.4 | MAOB or MAOA | - Closed in the default model.
MAR06766 | 3-methoxy-4-hydroxyphenylacetaldehyde + H2O + NAD+ → 2 H+ + homovanillate + NADH | cytosol | 1.2.1.5 | ALDH3B1 or ALDH3A1 or ALDH3B2 or ALDH1A3 | 17379813, 18621017 Closed in the default model.
MAR06767 | 3-methoxy-4-hydroxyphenylacetaldehyde + H2O + NADP+ → 2 H+ + homovanillate + NADPH | cytosol | 1.2.1.5 | ALDH3B1 or ALDH3A1 or ALDH3B2 or ALDH1A3 | 1898068 Closed in the default model.
MAR06808 | dopamine + H2O2 → dopamine-O-quinone + 2 H2O | cytosol | 1.11.1.7 | PRDX6 or EPX or PXDN or PXDNL or LPO | 9164836 Closed in the default model.
MAR06811 | 5-S-glutathionyl-dopamine ⇌ dopamine-O-quinone + GSH | cytosol | 2.5.1.18 | MGST1 or GSTO2 or GSTP1 or MGST2 or GSTT2 or GSTZ1 or GSTT2B or GSTM1 or GSTM5 or GSTM3 or MGST3 or GSTO1 or HPGDS or GSTM4 or GSTA4 or GSTA3 or GSTA5 or GSTK1 or GSTM2 or GSTA1 or GSTA2 | 9164836, 10903891
MAR06813 | dopamine-O-quinone + H2O2 → dopaminochrome + H+ + 2 H2O | cytosol | 1.11.1.7, 1.11.1.8, 1.11.2.2 | MPO or TPO or PRDX6 or EPX or LPO | -
MAR06817 | dopaminochrome + H+ + NADPH → leukoaminochrome + NADP+ | cytosol | 1.6.5.5 | CRYZ | 9164836 Closed in the default model.
MAR06883 | 5-S-glutathionyl-L-dopa ⇌ GSH + L-dopaquinone | cytosol | 2.5.1.18 | MGST1 or GSTO2 or GSTP1 or MGST2 or GSTT2 or GSTZ1 or GSTT2B or GSTM1 or GSTM5 or GSTM3 or MGST3 or GSTO1 or HPGDS or GSTM4 or GSTA4 or GSTA3 or GSTA5 or GSTK1 or GSTM2 or GSTA1 or GSTA2 | 10903891, 10903891, 10903891, 10903891
MAR06876 | 2-carboxy-2,3-dihydro-5,6-dihydroxyindole + L-dopaquinone → L-dopa + L-dopachrome | cytosol | - | - | 11744399 Closed in the default model.
MAR06888 | L-dopachrome → 5,6-dihydroxyindole-2-carboxylate | cytosol | 5.3.3.12 | DCT | - Closed in the default model.
MAR06729 | 2 H+ + O2 + tyrosine → H2O + L-dopa | cytosol | 1.14.18.1 | TYR | - Closed in the default model.
MAR06768 | AKG + tyrosine → 4-hydroxyphenylpyruvate + glutamate | cytosol | 2.6.1.1, 2.6.1.5, 2.6.1.57 | GOT1 or GOT2 or TAT | 15865, 3207426, 4396841, 7719646, 7999802
MAR06772 | 4-hydroxyphenylpyruvate + O2 → CO2 + homogentisate | cytosol | 1.13.11.27 | HPD | 2014797, 3037254, 4627454 Closed in the default model.
MAR06774 | homogentisate + O2 → 4-maleylacetoacetate + H+ | cytosol | 1.13.11.5 | HGD | 7705358, 9244427
MAR06776 | 4-maleylacetoacetate → fumarylacetoacetate | cytosol | 5.2.1.2 | GSTZ1 | -
MAR06778 | fumarylacetoacetate + H2O → acetoacetate + fumarate + H+ | cytosol | 3.7.1.2 | FAH | 8364576
MAR06782 | 4-hydroxyphenylpyruvate + H+ + NADH → 4-hydroxyphenyllactate + NAD+ | cytosol | 1.1.1.222, 1.1.1.237 | - | -
MAR06783 | 4-hydroxyphenyllactate → 4-coumarate + H2O | cytosol | - | - | - Closed in the default model.
MAR06784 | 4-coumarate + ATP + CoA → 4-coumaroyl-CoA + AMP + PPi | cytosol | 6.2.1.12 | - | -
MAR06785 | 4-coumaroyl-CoA + CoA + H2O + NAD+ → 4-hydroxybenzoyl-CoA + acetyl-CoA + H+ + NADH | cytosol | - | - | -
MAR06786 | 4-hydroxybenzoyl-CoA + H2O → 4-hydroxybenzoate + CoA + H+ | cytosol | 3.1.2.23 | - | -
MAR04222 | 4-hydroxy-2-quinolinecarboxylic acid + glutamate + H2O ⇌ AKG + kynurenine | cytosol | 2.6.1.7 | AADAT or KYAT3 or KYAT1 | 10756023, 10756023
MAR04244 | 3-hydroxy-L-kynurenine + AKG → 4-(2-amino-3-hydroxyphenyl)-2,4-dioxobutanoate + glutamate | cytosol | 2.6.1.7 | AADAT or KYAT3 or KYAT1 | 1017797 Closed in the default model.
MAR04245 | 4-(2-amino-3-hydroxyphenyl)-2,4-dioxobutanoate → H2O + xanthurenate | cytosol | - | - | 18124509, 6027578 Closed in the default model.
MAR04246 | 3-hydroxy-L-kynurenine + AKG ⇌ glutamate + H2O + xanthurenate | cytosol | 2.6.1.7 | AADAT or KYAT3 or KYAT1 | 10559215, 8908429
MAR06725 | AKG + phenylalanine ⇌ glutamate + phenylpyruvate | cytosol | 2.6.1.1, 2.6.1.5, 2.6.1.57 | GOT1 or GOT2 or TAT | -
MAR06726 | O2 + phenylpyruvate → 2-hydroxyphenylacetate + CO2 | cytosol | 1.13.11.27 | HPD | -
MAR04220 | 3-hydroxy-L-kynurenine + H2O + NADP+ ⇌ H+ + kynurenine + NADPH + O2 | cytosol | 1.14.13.9 | KMO | -
MAR04224 | H2O + kynurenine → alanine + anthranilate + H+ | cytosol | 3.7.1.3 | KYNU | 12850267, 2243296, 2732805, 377059, 501446, 6027578, 6466295
MAR06720 | 2 H+ + kynurenine + UDP-glucuronate → 3-hydroxykynurenine-O-beta-D-glucoside + UDP | cytosol | - | - | -
MAR06721 | 3-hydroxykynurenine-O-beta-D-glucoside + NADH → 4-(2-amino-3-hydroxyphenyl)-4-oxobutanoic acid-O-glucoside + NAD+ + NH3 | cytosol | 3.5.4.- | - | 10409626
MAR06770 | H2O + O2 + tyrosine → 4-hydroxyphenylpyruvate + H+ + H2O2 + NH3 | cytosol | 1.4.3.2 | IL4I1 | 15865, 3207426, 4396841, 7719646, 7999802
MAR06787 | H+ + tyrosine → CO2 + tyramine | cytosol | 4.1.1.28 | DDC | -
MAR06789 | H2O + O2 + tyramine → 4-hydroxyphenylacetaldehyde + H+ + H2O2 + NH3 | cytosol | 1.4.3.4, 1.4.3.21 | AOC1 or MAOB or AOC3 or AOC2 or MAOA | -
MAR06790 | 4-hydroxyphenylacetaldehyde + H2O + NAD+ → 4-hydroxyphenylacetate + 2 H+ + NADH | cytosol | 1.2.1.5 | ALDH3B1 or ALDH3A1 or ALDH3B2 or ALDH1A3 | - Closed in the default model.
MAR06791 | 4-hydroxyphenylacetaldehyde + H2O + NADP+ → 4-hydroxyphenylacetate + 2 H+ + NADPH | cytosol | 1.2.1.5 | ALDH3B1 or ALDH3A1 or ALDH3B2 or ALDH1A3 | -
MAR06874 | O2 + tyrosine → H2O + L-dopaquinone | cytosol | 1.14.18.1 | TYR | - Closed in the default model.
MAR04214 | O2 + tryptophan → L-formylkynurenine | cytosol | 1.13.11.11, 1.13.11.52 | IDO1 or TDO2 or IDO2 | 10564724, 446865, 7514170
MAR04216 | H2O + L-formylkynurenine → formate + H+ + kynurenine | cytosol | 3.5.1.49, 3.5.1.9 | AFMID | -
MAR04218 | H2O + L-formylkynurenine → alanine + formylanthranilate + H+ | cytosol | 3.7.1.3 | KYNU | 11354681, 162555, 17334708, 1772066
MAR04219 | formylanthranilate + H2O → anthranilate + formate + H+ | cytosol | 3.5.1.9 | AFMID | 4140137, 4190298
MAR04225 | 3-hydroxy-L-kynurenine + H2O → 3-hydroxyanthranilate + alanine | cytosol | 3.7.1.3 | KYNU | -
MAR04231 | 2-amino-3-carboxymuconate semialdehyde + H+ → 2-aminomuconate semialdehyde + CO2 | cytosol | 4.1.1.45 | ACMSD | 12140278
MAR04232 | 2-aminomuconate semialdehyde ⇌ H+ + H2O + picolinic acid | cytosol | - | - | 9291104
MAR04233 | 2-aminomuconate semialdehyde + H2O + NAD+ → 2-aminomuconate + 2 H+ + NADH | cytosol | 1.2.1.32 | - | - Closed in the default model.
MAR04235 | 2-aminomuconate + H2O + NADPH → 2-oxoadipate + NADP+ + NH3 | cytosol | 1.5.1.- | - | - Closed in the default model.
MAR04242 | glutaryl-CoA + H+ + ubiquinone → CO2 + crotonyl-CoA + ubiquinol | mitochondria | 1.3.8.6 | GCDH | 3081514 Closed in the default model.
MAR04243 | FAD + glutaryl-CoA + H+ → CO2 + crotonyl-CoA + FADH2 | mitochondria | 1.3.8.6 | GCDH | - Closed in the default model.
MAR06707 | H+ + tryptophan → CO2 + tryptamine | cytosol | 4.1.1.28 | DDC | -
MAR06713 | H2O + O2 + tryptamine → H+ + H2O2 + indole-3-acetaldehyde + NH3 | cytosol | 1.4.3.4, 1.4.3.22 | AOC1 or MAOB or MAOA | -
MAR06714 | H2O + indole-3-acetaldehyde + NAD+ → 2 H+ + indoleacetate + NADH | cytosol | 1.2.1.3 | ALDH3A2 or ALDH2 or ALDH1B1 or ALDH9A1 or ALDH7A1 | -
MAR06716 | 5-hydroxy-L-tryptophan + O2 → 5-hydroxy-N-formylkynurenine | cytosol | 1.13.11.52 | IDO1 or IDO2 | -
MAR06717 | 5-hydroxy-N-formylkynurenine + H2O → 5-hydroxykynurenine + formate + H+ | cytosol | 3.5.1.9 | AFMID | -
MAR06718 | 5-hydroxykynurenine + H+ → 5-hydroxykynurenamine + CO2 | cytosol | 4.1.1.28 | DDC | -
MAR06719 | 5-hydroxykynurenamine + O2 → 4,6-dihydroxyquinoline + H+ + H2O2 + NH3 | cytosol | 1.4.3.4 | MAOB or MAOA | -
MAR06736 | salsolinol + SAM → H+ + N-methylsalsolinol + SAH | cytosol | 2.1.1.6 | COMT or LRRC51 or TOMT | 10556560, 8891913, 10556560, 8891913, 10556560, 8891913, 10556560, 8891913
MAR06740 | salsolinol-1-carboxylate → 1,2-dehydrosalsolinol + CO2 + 2 H+ | cytosol | 4.1.1.28 | DDC | 10556560, 8891913, 10556560, 8891913, 10556560, 8891913, 10556560, 8891913
MAR06807 | 6,7-dihydroxy-1,2,3,4-tetrahydroisoquinoline + H2O → dopamine + formaldehyde | cytosol | - | - | 8891913 Closed in the default model.
MAR06849 | 3,5-diiodo-L-thyronine + NADPH ⇌ 3-monoiodo-L-thyronine + iodide + NADP+ | endoplasmic reticulum | 1.97.1.10 | DIO2 or DIO1 | -
MAR06841 | 3,5-diiodo-L-thyronine + iodide + NADP+ ⇌ NADPH + triiodothyronine | endoplasmic reticulum | 1.97.1.10 | DIO2 or DIO1 | -
MAR06875 | 2-carboxy-2,3-dihydro-5,6-dihydroxyindole + H+ → L-dopaquinone | cytosol | - | - | 11744399 Closed in the default model.
MAR06877 | 5-S-cysteinyldopa → cysteine + L-dopaquinone | cytosol | - | - | 8931873, 8819121, 8819121, 8931873, 8819121, 8931873 Closed in the default model.
MAR07628 | O2 + phenylalanine → 2-phenylacetamide + CO2 + H2O | cytosol | 1.11.1.7 | PRDX6 or EPX or PXDN or PXDNL or LPO | -
MAR07756 | 2-phenylacetamide + H2O → H+ + NH3 + phenylacetate | cytosol | 3.5.1.4 | FAAH2 | -
MAR08794 | ATP + CoA + phenylacetate → AMP + phenylacetyl-CoA + PPi | cytosol | - | - | -
MAR08795 | glutamine + phenylacetyl-CoA → CoA + phenylacetylglutamine | cytosol | - | - | -
MAR08796 | glycine + phenylacetyl-CoA → CoA + H+ + phenylacetylglycine | cytosol | 2.3.1.13 | GLYAT | - Closed in the default model.
MAR08539 | O2 + phenylalanine + tetrahydrobiopterin → 4alpha-hydroxytetrahydrobiopterin + tyrosine | cytosol | 1.14.16.1 | PAH | - Closed in the default model.
MAR06826 | 3,3-diiodo-L-thyronine + iodide + NADP+ → NADPH + triiodothyronine | cytosol | 1.97.1.10, 1.97.1.11 | DIO3 or DIO2 or DIO1 | - Closed in the default model.
MAR06854 | iodide + NADP+ + triiodothyronine ⇌ NADPH + thyroxine | cytosol | 1.97.1.10 | DIO2 or DIO1 | -
MAR06829 | 3,3-diiodo-L-thyronine + PAPS → 3,3-diiodo-L-thyronine-4-O-sulfate + H+ + PAP | cytosol | 2.8.2.- | NDST1 or UST or CHST10 or CHST8 or SULT4A1 or CHST5 or HS6ST1 or NDST4 or CHST4 or CHST7 or HS2ST1 or CHST9 or GAL3ST2 or NDST3 or NDST2 or HS6ST2 or SULT1B1 or CHST2 or GAL3ST3 or CHST6 or HS6ST3 or GAL3ST4 or SULT1C4 or SULT1C2 | 10199779, 9463486, 8767510, 11397879, 12039030 Closed in the default model.
MAR06831 | 3,3-diiodo-L-thyronine-4-O-sulfate + H2O → 3,3-diiodo-L-thyronine + H+ + sulfate | cytosol | 3.1.6.2 | STS | 8767510, 2765556, 7263841, 11861502, 3988241 Closed in the default model.
MAR06834 | 3,3-diiodo-L-thyronine + iodide + NADP+ → NADPH + reverse triiodthyronine | cytosol | 1.97.1.10 | DIO2 or DIO1 | - Closed in the default model.
MAR06838 | PAPS + reverse triiodthyronine → 3,5,3-triiodothyronine-4-sulfate + H+ + PAP | cytosol | 2.8.2.- | SULT1B1 or SULT1C2 | 10199779, 9463486, 8767510, 11397879, 12039030 Closed in the default model.
MAR06839 | 3,5,3-triiodothyronine-4-sulfate + H2O → H+ + reverse triiodthyronine + sulfate | cytosol | 3.1.6.2 | STS | 3988241, 8767510, 2765556, 7263841, 11861502 Closed in the default model.
MAR06844 | 3,5-diiodo-L-thyronine + PAPS → 3,5-diiodo-L-thyronine-4-O-sulfate + H+ + PAP | cytosol | 2.8.2.- | SULT1B1 or SULT1C2 | 10199779, 9463486, 8767510, 11397879, 12039030 Closed in the default model.
MAR06845 | 3,5-diiodo-L-thyronine-4-O-sulfate + H2O → 3,5-diiodo-L-thyronine + H+ + sulfate | cytosol | 3.1.6.2 | STS | 3988241, 8767510, 2765556, 7263841, 11861502 Closed in the default model.
MAR06850 | 3-monoiodo-L-thyronine + PAPS → 3-monoiodo-L-thyronine-4-O-sulfate + H+ + PAP | cytosol | 2.8.2.- | SULT1B1 or SULT1C2 | 10199779, 9463486, 8767510, 11397879, 12039030 Closed in the default model.
MAR06851 | 3-monoiodo-L-thyronine-4-O-sulfate + H2O → 3-monoiodo-L-thyronine + H+ + sulfate | cytosol | 3.1.6.2 | STS | 3988241, 8767510, 2765556, 7263841, 11861502 Closed in the default model.